AGORA2 Escherichia coli P0301867 5: Methionine and cysteine metabolism
Organism: Escherichia coli P0301867 5
22 reactions and 24 genes.

1. homoserine O-succinyltransferase (HSST), EC 2.3.1.46
   L-homoserine + Succinyl-CoA → CoA + O-Succinyl-L-homoserine  (cytosol)
   Genes: 1116069.3.4806.peg

2. O-succinylhomoserine lyase reversible (SHSL1r), EC 4.2.99.9
   L-cysteine + O-Succinyl-L-homoserine ⇌ L-cystathionine + H+ + Succinate  (cytosol)
   Genes: ECP03018675_RS23755

3. cystathionine b-lyase (CYSTL), EC 4.4.1.8
   L-cystathionine + H2O → L-homocysteine + Ammonium + Pyruvate  (cytosol)
   Genes: 1116069.3.3603_18.peg

4. Cystathionine Beta-Synthase (CYSTS), EC 4.2.1.22
   L-homocysteine + L-serine → L-cystathionine + H2O  (cytosol)
   Genes: 1116069.3.2963_5.peg or 1116069.3.2971_5.peg

5. homocysteine S-methyltransferase (HCYSMT), EC 2.1.1.10
   S-Adenosyl-L-methionine + L-homocysteine → S-Adenosyl-L-homocysteine + H+ + L-methionine  (cytosol)
   Genes: 1116069.3.5209.peg

6. Methyltransferase (5MTHCYST), EC 2.1.1.-
   5 Methyltetrahydropteroyltri L glutamate + S-Adenosyl-L-homocysteine + H+ ⇌ S-Adenosyl-L-methionine + Tetrahydropteroyltri L glutamate  (cytosol)
   Genes: ECP03018675_RS22965

7. S-adenosylhomocysteine nucleosidase reversible (AHCYSNS_r), EC 3.2.2.9
   S-Adenosyl-L-homocysteine + H2O ⇌ Adenine + S-Ribosyl-L-homocysteine  (cytosol)
   Genes: ECP03018675_RS02675 and ECP03018675_RS02675

8. S-ribosylhomocysteine cleavage enzyme (RHCCE), EC 4.4.1.21
   S-Ribosyl-L-homocysteine → 4,5-dihydroxy-2,3-pentanedione + L-homocysteine  (cytosol)
   Genes: ECP03018675_RS16220

9. Homocysteine Methyltransferase (HCYSMT2), EC 2.1.1.10
   L-homocysteine + S-Methyl-L-methionine → H+ + 2 L-methionine  (cytosol)
   Genes: ECP03018675_RS26145

10. Methionine Adenosyltransferase (METAT), EC 2.5.1.6
   ATP + H2O + L-methionine → S-Adenosyl-L-methionine + phosphate + Diphosphate  (cytosol)
   Genes: ECP03018675_RS17615

11. L-methionine-S-oxide reductase, reversible (METSOXR1r), EC 1.8.4.13, 1.8.4.14
   L-Methionine Sulfoxide + Reduced thioredoxin ⇌ H2O + L-methionine + Oxidized thioredoxin  (cytosol)
   Genes: ECP03018675_RS25320

12. cysteine synthase (Thiosulfate) (CYSS3r), EC 2.5.1.47
   O-Acetyl-L-serine + Reduced thioredoxin + thiosulfate(2-) ⇌ Acetate + L-cysteine + H+ + Sulfite + Oxidized thioredoxin  (cytosol)
   Genes: ECP03018675_RS14950

13. Cysteine Desulfhydrase (CYSDS), EC 4.4.1.1
   L-cysteine + H2O → Hydrogen sulfide + Ammonium + Pyruvate  (cytosol)
   Genes: ECP03018675_RS18130

14. cysteine synthase (CYSS), EC 2.5.1.47
   O-Acetyl-L-serine + Hydrogen sulfide → Acetate + L-cysteine + H+  (cytosol)
   Genes: 1116069.3.2963_5.peg or 1116069.3.2971_5.peg

15. O-Acetyl-L-homoserine succinate-lyase (adding cysteine) (METB1), EC 2.5.1.48
   O-Acetyl-L-homoserine + L-cysteine → Acetate + L-cystathionine + H+  (cytosol)
   Genes: 1116069.3.4738.peg

16. Methionine Synthase (METS), EC 2.1.1.13
   5-Methyltetrahydrofolate + L-homocysteine → H+ + L-methionine + 5,6,7,8-Tetrahydrofolate  (cytosol)
   Genes: 1116069.3.4814.peg

17. 5 methyltetrahydropteroyltriglutamate homocysteine S methyltransferase (MTHPTGHM), EC 2.1.1.14
   5 Methyltetrahydropteroyltri L glutamate + L-homocysteine → L-methionine + Tetrahydropteroyltri L glutamate  (cytosol)
   Genes: 1116069.3.4580_18.peg

18. O-succinylhomoserine lyase (elimination), reversible (SHSL4r), EC 4.2.99.9
   H2O + O-Succinyl-L-homoserine ⇌ 2-Oxobutanoate + H+ + Ammonium + Succinate  (cytosol)
   Genes: ECP03018675_RS23755

19. RE3009C
   Phosphoadenosine phosphosulfate + Reduced thioredoxin → 2 H+ + adenosine 3,5-bismonophosphate(4-) + Sulfite + Oxidized thioredoxin  (cytosol)
   Genes: ECP03018675_RS16650 and unknown gene

20. Serine acetyltransferase (EC 2.3.1.30) (SERATi)
   Acetyl-CoA + L-serine → O-Acetyl-L-serine + CoA  (cytosol)
   Genes: 1116069.3.4331_1.peg or 1116069.3.732_4.peg

21. 2-keto-4-methylthiobutyrate transamination (UNK3), EC 2.6.1.5, 2.6.1.57
   2-keto-4-methylthiobutyrate + L-glutamate → 2-Oxoglutarate + L-methionine  (cytosol)
   Genes: ECP03018675_RS04950

22. L-Serine Ammonia-Lyase Ec:4.3.1.17 (r0060)
   L-serine → Ammonium + Pyruvate  (cytosol)
   Genes: (ECP03018675_RS11695 or ECP03018675_RS16815 or ECP03018675_RS19055) and (ECP03018675_RS16815 or ECP03018675_RS19055 or ECP03018675_RS11695)

Genes: ECP03018675_RS22965, ECP03018675_RS02675, ECP03018675_RS18130, 1116069.3.2963_5.peg, 1116069.3.2971_5.peg, ECP03018675_RS14950, 1116069.3.3603_18.peg, 1116069.3.5209.peg, ECP03018675_RS26145, 1116069.3.4806.peg, ECP03018675_RS17615, 1116069.3.4738.peg, 1116069.3.4814.peg, ECP03018675_RS25320, 1116069.3.4580_18.peg, ECP03018675_RS16650, ECP03018675_RS16220, 1116069.3.4331_1.peg, 1116069.3.732_4.peg, ECP03018675_RS23755, ECP03018675_RS04950, ECP03018675_RS11695, ECP03018675_RS16815, ECP03018675_RS19055